One subsystem of YL27 (AGStecher/OMM12-Resource), a genome-scale metabolic model of an organism or community that the file does not name: 4 reactions and 5 genes.

1. hydrogen-carbonate:L-glutamine amido-ligase (ADP-forming, carbamate-phosphorylating), EC 6.3.5.5, 2.7.2.9
   H2O + 2 ATP + L-Glutamine + H2CO3 -> 2 H+ + 2 ADP + Phosphate + L-Glutamate + Carbamoylphosphate  (cytosol)
   Genes: (QQR08899_1 or QQR10436_1) and QQR08900_1

2. L-Citrulline:L-aspartate ligase (AMP-forming), EC 6.3.4.5
   ATP + L-Aspartate + Citrulline -> 2 H+ + AMP + PPi + L-Argininosuccinate  (cytosol)
   Genes: QQR08201_1

3. 2-(Nomega-L-arginino)succinate arginine-lyase (fumarate-forming), EC 4.3.2.1
   L-Argininosuccinate <-> L-Arginine + Fumarate  (cytosol)
   Genes: QQR09980_1

4. rxn07456, EC 6.3.5.5, 2.7.2.9
   2 ATP + NH3 + H2CO3 -> 2 H+ + 2 ADP + Phosphate + Carbamoylphosphate  (cytosol)
   Genes: (QQR08899_1 or QQR10436_1) and QQR08900_1

Subsystem: L-arginine biosynthesis IV (archaebacteria)